Glycerol-3-phosphate dehydrogenase [NAD(+)], cytoplasmic (gene GPD1, UniProt P21695, HMDBP00837, locus 12q12-q13); also called GPD-C, GPDH-C (part 162 of 162)

Organism: Homo sapiens

Pathways
De Novo Triacylglycerol Biosynthesis TG(i-24:0/i-15:0/i-22:0) (SMP43088); De Novo Triacylglycerol Biosynthesis TG(i-24:0/i-16:0/10:0) (SMP43089); De Novo Triacylglycerol Biosynthesis TG(i-24:0/i-16:0/12:0) (SMP43090); De Novo Triacylglycerol Biosynthesis TG(i-24:0/i-16:0/13:0) (SMP43091); De Novo Triacylglycerol Biosynthesis TG(i-24:0/i-16:0/14:0) (SMP43092); De Novo Triacylglycerol Biosynthesis TG(i-24:0/i-16:0/15:0) (SMP43093); De Novo Triacylglycerol Biosynthesis TG(i-24:0/i-16:0/16:0) (SMP43094); De Novo Triacylglycerol Biosynthesis TG(i-24:0/i-16:0/17:0) (SMP43095); De Novo Triacylglycerol Biosynthesis TG(i-24:0/i-16:0/18:0) (SMP43096); De Novo Triacylglycerol Biosynthesis TG(i-24:0/i-16:0/19:0) (SMP43097); De Novo Triacylglycerol Biosynthesis TG(i-24:0/i-16:0/20:0) (SMP43098); De Novo Triacylglycerol Biosynthesis TG(i-24:0/i-16:0/21:0) (SMP43099); De Novo Triacylglycerol Biosynthesis TG(i-24:0/i-16:0/22:0) (SMP43100); De Novo Triacylglycerol Biosynthesis TG(i-24:0/i-16:0/8:0) (SMP43101); De Novo Triacylglycerol Biosynthesis TG(i-24:0/i-16:0/a-13:0) (SMP43102); De Novo Triacylglycerol Biosynthesis TG(i-24:0/i-16:0/a-15:0) (SMP43103); De Novo Triacylglycerol Biosynthesis TG(i-24:0/i-16:0/a-17:0) (SMP43104); De Novo Triacylglycerol Biosynthesis TG(i-24:0/i-16:0/a-21:0) (SMP43105); De Novo Triacylglycerol Biosynthesis TG(i-24:0/i-16:0/a-25:0) (SMP43106); De Novo Triacylglycerol Biosynthesis TG(i-24:0/i-16:0/i-12:0) (SMP43107); De Novo Triacylglycerol Biosynthesis TG(i-24:0/i-16:0/i-13:0) (SMP43108); De Novo Triacylglycerol Biosynthesis TG(i-24:0/i-16:0/i-14:0) (SMP43109); De Novo Triacylglycerol Biosynthesis TG(i-24:0/i-16:0/i-15:0) (SMP43110); De Novo Triacylglycerol Biosynthesis TG(i-24:0/i-16:0/i-16:0) (SMP43111); De Novo Triacylglycerol Biosynthesis TG(i-24:0/i-16:0/i-17:0) (SMP43112); De Novo Triacylglycerol Biosynthesis TG(i-24:0/i-16:0/i-18:0) (SMP43113); De Novo Triacylglycerol Biosynthesis TG(i-24:0/i-16:0/i-19:0) (SMP43114); De Novo Triacylglycerol Biosynthesis TG(i-24:0/i-16:0/i-20:0) (SMP43115); De Novo Triacylglycerol Biosynthesis TG(i-24:0/i-16:0/i-21:0) (SMP43116); De Novo Triacylglycerol Biosynthesis TG(i-24:0/i-16:0/i-22:0) (SMP43117); De Novo Triacylglycerol Biosynthesis TG(i-24:0/i-17:0/10:0) (SMP43118); De Novo Triacylglycerol Biosynthesis TG(i-24:0/i-17:0/12:0) (SMP43119); De Novo Triacylglycerol Biosynthesis TG(i-24:0/i-17:0/13:0) (SMP43120); De Novo Triacylglycerol Biosynthesis TG(i-24:0/i-17:0/14:0) (SMP43121); De Novo Triacylglycerol Biosynthesis TG(i-24:0/i-17:0/15:0) (SMP43122); De Novo Triacylglycerol Biosynthesis TG(i-24:0/i-17:0/16:0) (SMP43123); De Novo Triacylglycerol Biosynthesis TG(i-24:0/i-17:0/17:0) (SMP43124); De Novo Triacylglycerol Biosynthesis TG(i-24:0/i-17:0/18:0) (SMP43125); De Novo Triacylglycerol Biosynthesis TG(i-24:0/i-17:0/19:0) (SMP43126); De Novo Triacylglycerol Biosynthesis TG(i-24:0/i-17:0/20:0) (SMP43127); De Novo Triacylglycerol Biosynthesis TG(i-24:0/i-17:0/21:0) (SMP43128); De Novo Triacylglycerol Biosynthesis TG(i-24:0/i-17:0/22:0) (SMP43129); De Novo Triacylglycerol Biosynthesis TG(i-24:0/i-17:0/8:0) (SMP43130); De Novo Triacylglycerol Biosynthesis TG(i-24:0/i-17:0/a-13:0) (SMP43131); De Novo Triacylglycerol Biosynthesis TG(i-24:0/i-17:0/a-15:0) (SMP43132); De Novo Triacylglycerol Biosynthesis TG(i-24:0/i-17:0/a-17:0) (SMP43133); De Novo Triacylglycerol Biosynthesis TG(i-24:0/i-17:0/a-21:0) (SMP43134); De Novo Triacylglycerol Biosynthesis TG(i-24:0/i-17:0/a-25:0) (SMP43135); De Novo Triacylglycerol Biosynthesis TG(i-24:0/i-17:0/i-12:0) (SMP43136); De Novo Triacylglycerol Biosynthesis TG(i-24:0/i-17:0/i-13:0) (SMP43137); De Novo Triacylglycerol Biosynthesis TG(i-24:0/i-17:0/i-14:0) (SMP43138); De Novo Triacylglycerol Biosynthesis TG(i-24:0/i-17:0/i-15:0) (SMP43139); De Novo Triacylglycerol Biosynthesis TG(i-24:0/i-17:0/i-16:0) (SMP43140); De Novo Triacylglycerol Biosynthesis TG(i-24:0/i-17:0/i-17:0) (SMP43141); De Novo Triacylglycerol Biosynthesis TG(i-24:0/i-17:0/i-18:0) (SMP43142); De Novo Triacylglycerol Biosynthesis TG(i-24:0/i-17:0/i-19:0) (SMP43143); De Novo Triacylglycerol Biosynthesis TG(i-24:0/i-17:0/i-20:0) (SMP43144); De Novo Triacylglycerol Biosynthesis TG(i-24:0/i-17:0/i-21:0) (SMP43145); De Novo Triacylglycerol Biosynthesis TG(i-24:0/i-17:0/i-22:0) (SMP43146); De Novo Triacylglycerol Biosynthesis TG(i-24:0/i-18:0/10:0) (SMP43147); De Novo Triacylglycerol Biosynthesis TG(i-24:0/i-18:0/12:0) (SMP43148); De Novo Triacylglycerol Biosynthesis TG(i-24:0/i-18:0/13:0) (SMP43149); De Novo Triacylglycerol Biosynthesis TG(i-24:0/i-18:0/14:0) (SMP43150); De Novo Triacylglycerol Biosynthesis TG(i-24:0/i-18:0/15:0) (SMP43151); De Novo Triacylglycerol Biosynthesis TG(i-24:0/i-18:0/16:0) (SMP43152); De Novo Triacylglycerol Biosynthesis TG(i-24:0/i-18:0/17:0) (SMP43153); De Novo Triacylglycerol Biosynthesis TG(i-24:0/i-18:0/18:0) (SMP43154); De Novo Triacylglycerol Biosynthesis TG(i-24:0/i-18:0/19:0) (SMP43155); De Novo Triacylglycerol Biosynthesis TG(i-24:0/i-18:0/20:0) (SMP43156); De Novo Triacylglycerol Biosynthesis TG(i-24:0/i-18:0/21:0) (SMP43157); De Novo Triacylglycerol Biosynthesis TG(i-24:0/i-18:0/22:0) (SMP43158); De Novo Triacylglycerol Biosynthesis TG(i-24:0/i-18:0/8:0) (SMP43159); De Novo Triacylglycerol Biosynthesis TG(i-24:0/i-18:0/a-13:0) (SMP43160); De Novo Triacylglycerol Biosynthesis TG(i-24:0/i-18:0/a-15:0) (SMP43161); De Novo Triacylglycerol Biosynthesis TG(i-24:0/i-18:0/a-17:0) (SMP43162); De Novo Triacylglycerol Biosynthesis TG(i-24:0/i-18:0/a-21:0) (SMP43163); De Novo Triacylglycerol Biosynthesis TG(i-24:0/i-18:0/a-25:0) (SMP43164); De Novo Triacylglycerol Biosynthesis TG(i-24:0/i-18:0/i-12:0) (SMP43165); De Novo Triacylglycerol Biosynthesis TG(i-24:0/i-18:0/i-13:0) (SMP43166); De Novo Triacylglycerol Biosynthesis TG(i-24:0/i-18:0/i-14:0) (SMP43167); De Novo Triacylglycerol Biosynthesis TG(i-24:0/i-18:0/i-15:0) (SMP43168); De Novo Triacylglycerol Biosynthesis TG(i-24:0/i-18:0/i-16:0) (SMP43169); De Novo Triacylglycerol Biosynthesis TG(i-24:0/i-18:0/i-17:0) (SMP43170); De Novo Triacylglycerol Biosynthesis TG(i-24:0/i-18:0/i-18:0) (SMP43171); De Novo Triacylglycerol Biosynthesis TG(i-24:0/i-18:0/i-19:0) (SMP43172); De Novo Triacylglycerol Biosynthesis TG(i-24:0/i-18:0/i-20:0) (SMP43173); De Novo Triacylglycerol Biosynthesis TG(i-24:0/i-18:0/i-21:0) (SMP43174); De Novo Triacylglycerol Biosynthesis TG(i-24:0/i-18:0/i-22:0) (SMP43175); De Novo Triacylglycerol Biosynthesis TG(i-24:0/i-19:0/10:0) (SMP43176); De Novo Triacylglycerol Biosynthesis TG(i-24:0/i-19:0/12:0) (SMP43177); De Novo Triacylglycerol Biosynthesis TG(i-24:0/i-19:0/13:0) (SMP43178); De Novo Triacylglycerol Biosynthesis TG(i-24:0/i-19:0/14:0) (SMP43179); De Novo Triacylglycerol Biosynthesis TG(i-24:0/i-19:0/15:0) (SMP43180); De Novo Triacylglycerol Biosynthesis TG(i-24:0/i-19:0/16:0) (SMP43181); De Novo Triacylglycerol Biosynthesis TG(i-24:0/i-19:0/17:0) (SMP43182); De Novo Triacylglycerol Biosynthesis TG(i-24:0/i-19:0/18:0) (SMP43183); De Novo Triacylglycerol Biosynthesis TG(i-24:0/i-19:0/19:0) (SMP43184); De Novo Triacylglycerol Biosynthesis TG(i-24:0/i-19:0/20:0) (SMP43185); De Novo Triacylglycerol Biosynthesis TG(i-24:0/i-19:0/21:0) (SMP43186); De Novo Triacylglycerol Biosynthesis TG(i-24:0/i-19:0/22:0) (SMP43187); De Novo Triacylglycerol Biosynthesis TG(i-24:0/i-19:0/8:0) (SMP43188); De Novo Triacylglycerol Biosynthesis TG(i-24:0/i-19:0/a-13:0) (SMP43189); De Novo Triacylglycerol Biosynthesis TG(i-24:0/i-19:0/a-15:0) (SMP43190); De Novo Triacylglycerol Biosynthesis TG(i-24:0/i-19:0/a-17:0) (SMP43191); De Novo Triacylglycerol Biosynthesis TG(i-24:0/i-19:0/a-21:0) (SMP43192); De Novo Triacylglycerol Biosynthesis TG(i-24:0/i-19:0/a-25:0) (SMP43193); De Novo Triacylglycerol Biosynthesis TG(i-24:0/i-19:0/i-12:0) (SMP43194); De Novo Triacylglycerol Biosynthesis TG(i-24:0/i-19:0/i-13:0) (SMP43195); De Novo Triacylglycerol Biosynthesis TG(i-24:0/i-19:0/i-14:0) (SMP43196); De Novo Triacylglycerol Biosynthesis TG(i-24:0/i-19:0/i-15:0) (SMP43197); De Novo Triacylglycerol Biosynthesis TG(i-24:0/i-19:0/i-16:0) (SMP43198); De Novo Triacylglycerol Biosynthesis TG(i-24:0/i-19:0/i-17:0) (SMP43199); De Novo Triacylglycerol Biosynthesis TG(i-24:0/i-19:0/i-18:0) (SMP43200); De Novo Triacylglycerol Biosynthesis TG(i-24:0/i-19:0/i-19:0) (SMP43201); De Novo Triacylglycerol Biosynthesis TG(i-24:0/i-19:0/i-20:0) (SMP43202); De Novo Triacylglycerol Biosynthesis TG(i-24:0/i-19:0/i-21:0) (SMP43203); De Novo Triacylglycerol Biosynthesis TG(i-24:0/i-19:0/i-22:0) (SMP43204); De Novo Triacylglycerol Biosynthesis TG(i-24:0/i-20:0/10:0) (SMP43205); De Novo Triacylglycerol Biosynthesis TG(i-24:0/i-20:0/12:0) (SMP43206); De Novo Triacylglycerol Biosynthesis TG(i-24:0/i-20:0/13:0) (SMP43207); De Novo Triacylglycerol Biosynthesis TG(i-24:0/i-20:0/14:0) (SMP43208); De Novo Triacylglycerol Biosynthesis TG(i-24:0/i-20:0/15:0) (SMP43209); De Novo Triacylglycerol Biosynthesis TG(i-24:0/i-20:0/16:0) (SMP43210); De Novo Triacylglycerol Biosynthesis TG(i-24:0/i-20:0/17:0) (SMP43211); De Novo Triacylglycerol Biosynthesis TG(i-24:0/i-20:0/18:0) (SMP43212); De Novo Triacylglycerol Biosynthesis TG(i-24:0/i-20:0/19:0) (SMP43213); De Novo Triacylglycerol Biosynthesis TG(i-24:0/i-20:0/20:0) (SMP43214); De Novo Triacylglycerol Biosynthesis TG(i-24:0/i-20:0/21:0) (SMP43215); De Novo Triacylglycerol Biosynthesis TG(i-24:0/i-20:0/22:0) (SMP43216); De Novo Triacylglycerol Biosynthesis TG(i-24:0/i-20:0/8:0) (SMP43217); De Novo Triacylglycerol Biosynthesis TG(i-24:0/i-20:0/a-13:0) (SMP43218); De Novo Triacylglycerol Biosynthesis TG(i-24:0/i-20:0/a-15:0) (SMP43219); De Novo Triacylglycerol Biosynthesis TG(i-24:0/i-20:0/a-17:0) (SMP43220); De Novo Triacylglycerol Biosynthesis TG(i-24:0/i-20:0/a-21:0) (SMP43221); De Novo Triacylglycerol Biosynthesis TG(i-24:0/i-20:0/a-25:0) (SMP43222); De Novo Triacylglycerol Biosynthesis TG(i-24:0/i-20:0/i-12:0) (SMP43223); De Novo Triacylglycerol Biosynthesis TG(i-24:0/i-20:0/i-13:0) (SMP43224); De Novo Triacylglycerol Biosynthesis TG(i-24:0/i-20:0/i-14:0) (SMP43225); De Novo Triacylglycerol Biosynthesis TG(i-24:0/i-20:0/i-15:0) (SMP43226); De Novo Triacylglycerol Biosynthesis TG(i-24:0/i-20:0/i-16:0) (SMP43227); De Novo Triacylglycerol Biosynthesis TG(i-24:0/i-20:0/i-17:0) (SMP43228); De Novo Triacylglycerol Biosynthesis TG(i-24:0/i-20:0/i-18:0) (SMP43229); De Novo Triacylglycerol Biosynthesis TG(i-24:0/i-20:0/i-19:0) (SMP43230); De Novo Triacylglycerol Biosynthesis TG(i-24:0/i-20:0/i-20:0) (SMP43231); De Novo Triacylglycerol Biosynthesis TG(i-24:0/i-20:0/i-21:0) (SMP43232); De Novo Triacylglycerol Biosynthesis TG(i-24:0/i-20:0/i-22:0) (SMP43233); De Novo Triacylglycerol Biosynthesis TG(i-24:0/i-21:0/10:0) (SMP43234); De Novo Triacylglycerol Biosynthesis TG(i-24:0/i-21:0/12:0) (SMP43235); De Novo Triacylglycerol Biosynthesis TG(i-24:0/i-21:0/13:0) (SMP43236); De Novo Triacylglycerol Biosynthesis TG(i-24:0/i-21:0/14:0) (SMP43237); De Novo Triacylglycerol Biosynthesis TG(i-24:0/i-21:0/15:0) (SMP43238); De Novo Triacylglycerol Biosynthesis TG(i-24:0/i-21:0/16:0) (SMP43239); De Novo Triacylglycerol Biosynthesis TG(i-24:0/i-21:0/17:0) (SMP43240); De Novo Triacylglycerol Biosynthesis TG(i-24:0/i-21:0/18:0) (SMP43241); De Novo Triacylglycerol Biosynthesis TG(i-24:0/i-21:0/19:0) (SMP43242); De Novo Triacylglycerol Biosynthesis TG(i-24:0/i-21:0/20:0) (SMP43243); De Novo Triacylglycerol Biosynthesis TG(i-24:0/i-21:0/21:0) (SMP43244); De Novo Triacylglycerol Biosynthesis TG(i-24:0/i-21:0/22:0) (SMP43245); De Novo Triacylglycerol Biosynthesis TG(i-24:0/i-21:0/8:0) (SMP43246); De Novo Triacylglycerol Biosynthesis TG(i-24:0/i-21:0/a-13:0) (SMP43247); De Novo Triacylglycerol Biosynthesis TG(i-24:0/i-21:0/a-15:0) (SMP43248); De Novo Triacylglycerol Biosynthesis TG(i-24:0/i-21:0/a-17:0) (SMP43249); De Novo Triacylglycerol Biosynthesis TG(i-24:0/i-21:0/a-21:0) (SMP43250); De Novo Triacylglycerol Biosynthesis TG(i-24:0/i-21:0/a-25:0) (SMP43251); De Novo Triacylglycerol Biosynthesis TG(i-24:0/i-21:0/i-12:0) (SMP43252); De Novo Triacylglycerol Biosynthesis TG(i-24:0/i-21:0/i-13:0) (SMP43253); De Novo Triacylglycerol Biosynthesis TG(i-24:0/i-21:0/i-14:0) (SMP43254); De Novo Triacylglycerol Biosynthesis TG(i-24:0/i-21:0/i-15:0) (SMP43255); De Novo Triacylglycerol Biosynthesis TG(i-24:0/i-21:0/i-16:0) (SMP43256); De Novo Triacylglycerol Biosynthesis TG(i-24:0/i-21:0/i-17:0) (SMP43257); De Novo Triacylglycerol Biosynthesis TG(i-24:0/i-21:0/i-18:0) (SMP43258); De Novo Triacylglycerol Biosynthesis TG(i-24:0/i-21:0/i-19:0) (SMP43259); De Novo Triacylglycerol Biosynthesis TG(i-24:0/i-21:0/i-20:0) (SMP43260); De Novo Triacylglycerol Biosynthesis TG(i-24:0/i-21:0/i-21:0) (SMP43261); De Novo Triacylglycerol Biosynthesis TG(i-24:0/i-21:0/i-22:0) (SMP43262); De Novo Triacylglycerol Biosynthesis TG(i-24:0/i-22:0/10:0) (SMP43263); De Novo Triacylglycerol Biosynthesis TG(i-24:0/i-22:0/12:0) (SMP43264); De Novo Triacylglycerol Biosynthesis TG(i-24:0/i-22:0/13:0) (SMP43265); De Novo Triacylglycerol Biosynthesis TG(i-24:0/i-22:0/14:0) (SMP43266); De Novo Triacylglycerol Biosynthesis TG(i-24:0/i-22:0/15:0) (SMP43267); De Novo Triacylglycerol Biosynthesis TG(i-24:0/i-22:0/16:0) (SMP43268); De Novo Triacylglycerol Biosynthesis TG(i-24:0/i-22:0/17:0) (SMP43269); De Novo Triacylglycerol Biosynthesis TG(i-24:0/i-22:0/18:0) (SMP43270); De Novo Triacylglycerol Biosynthesis TG(i-24:0/i-22:0/19:0) (SMP43271); De Novo Triacylglycerol Biosynthesis TG(i-24:0/i-22:0/20:0) (SMP43272); De Novo Triacylglycerol Biosynthesis TG(i-24:0/i-22:0/21:0) (SMP43273); De Novo Triacylglycerol Biosynthesis TG(i-24:0/i-22:0/22:0) (SMP43274); De Novo Triacylglycerol Biosynthesis TG(i-24:0/i-22:0/8:0) (SMP43275); De Novo Triacylglycerol Biosynthesis TG(i-24:0/i-22:0/a-13:0) (SMP43276); De Novo Triacylglycerol Biosynthesis TG(i-24:0/i-22:0/a-15:0) (SMP43277); De Novo Triacylglycerol Biosynthesis TG(i-24:0/i-22:0/a-17:0) (SMP43278); De Novo Triacylglycerol Biosynthesis TG(i-24:0/i-22:0/a-21:0) (SMP43279); De Novo Triacylglycerol Biosynthesis TG(i-24:0/i-22:0/a-25:0) (SMP43280); De Novo Triacylglycerol Biosynthesis TG(i-24:0/i-22:0/i-12:0) (SMP43281); De Novo Triacylglycerol Biosynthesis TG(i-24:0/i-22:0/i-13:0) (SMP43282); De Novo Triacylglycerol Biosynthesis TG(i-24:0/i-22:0/i-14:0) (SMP43283); De Novo Triacylglycerol Biosynthesis TG(i-24:0/i-22:0/i-15:0) (SMP43284); De Novo Triacylglycerol Biosynthesis TG(i-24:0/i-22:0/i-16:0) (SMP43285); De Novo Triacylglycerol Biosynthesis TG(i-24:0/i-22:0/i-17:0) (SMP43286); De Novo Triacylglycerol Biosynthesis TG(i-24:0/i-22:0/i-18:0) (SMP43287); De Novo Triacylglycerol Biosynthesis TG(i-24:0/i-22:0/i-19:0) (SMP43288); De Novo Triacylglycerol Biosynthesis TG(i-24:0/i-22:0/i-20:0) (SMP43289); De Novo Triacylglycerol Biosynthesis TG(i-24:0/i-22:0/i-21:0) (SMP43290); De Novo Triacylglycerol Biosynthesis TG(i-24:0/i-22:0/i-22:0) (SMP43291); De Novo Triacylglycerol Biosynthesis TG(i-24:0/i-24:0/10:0) (SMP43292); De Novo Triacylglycerol Biosynthesis TG(i-24:0/i-24:0/12:0) (SMP43293); De Novo Triacylglycerol Biosynthesis TG(i-24:0/i-24:0/13:0) (SMP43294); De Novo Triacylglycerol Biosynthesis TG(i-24:0/i-24:0/14:0) (SMP43295); De Novo Triacylglycerol Biosynthesis TG(i-24:0/i-24:0/15:0) (SMP43296); De Novo Triacylglycerol Biosynthesis TG(i-24:0/i-24:0/16:0) (SMP43297); De Novo Triacylglycerol Biosynthesis TG(i-24:0/i-24:0/17:0) (SMP43298); De Novo Triacylglycerol Biosynthesis TG(i-24:0/i-24:0/18:0) (SMP43299); De Novo Triacylglycerol Biosynthesis TG(i-24:0/i-24:0/19:0) (SMP43300); De Novo Triacylglycerol Biosynthesis TG(i-24:0/i-24:0/20:0) (SMP43301); De Novo Triacylglycerol Biosynthesis TG(i-24:0/i-24:0/21:0) (SMP43302); De Novo Triacylglycerol Biosynthesis TG(i-24:0/i-24:0/22:0) (SMP43303); De Novo Triacylglycerol Biosynthesis TG(i-24:0/i-24:0/8:0) (SMP43304); De Novo Triacylglycerol Biosynthesis TG(i-24:0/i-24:0/a-13:0) (SMP43305); De Novo Triacylglycerol Biosynthesis TG(i-24:0/i-24:0/a-15:0) (SMP43306); De Novo Triacylglycerol Biosynthesis TG(i-24:0/i-24:0/a-17:0) (SMP43307); De Novo Triacylglycerol Biosynthesis TG(i-24:0/i-24:0/a-21:0) (SMP43308); De Novo Triacylglycerol Biosynthesis TG(i-24:0/i-24:0/a-25:0) (SMP43309); De Novo Triacylglycerol Biosynthesis TG(i-24:0/i-24:0/i-12:0) (SMP43310); De Novo Triacylglycerol Biosynthesis TG(i-24:0/i-24:0/i-13:0) (SMP43311); De Novo Triacylglycerol Biosynthesis TG(i-24:0/i-24:0/i-14:0) (SMP43312); De Novo Triacylglycerol Biosynthesis TG(i-24:0/i-24:0/i-15:0) (SMP43313); De Novo Triacylglycerol Biosynthesis TG(i-24:0/i-24:0/i-16:0) (SMP43314); De Novo Triacylglycerol Biosynthesis TG(i-24:0/i-24:0/i-17:0) (SMP43315); De Novo Triacylglycerol Biosynthesis TG(i-24:0/i-24:0/i-18:0) (SMP43316); De Novo Triacylglycerol Biosynthesis TG(i-24:0/i-24:0/i-19:0) (SMP43317); De Novo Triacylglycerol Biosynthesis TG(i-24:0/i-24:0/i-20:0) (SMP43318); De Novo Triacylglycerol Biosynthesis TG(i-24:0/i-24:0/i-21:0) (SMP43319); De Novo Triacylglycerol Biosynthesis TG(i-24:0/i-24:0/i-22:0) (SMP43320); De Novo Triacylglycerol Biosynthesis TG(i-24:0/i-24:0/i-24:0) (SMP43321); Familial lipoprotein lipase deficiency (SMP00530); Glycerol Kinase Deficiency (SMP00187); Glycerol Phosphate Shuttle (SMP00124); Glycerolipid Metabolism (SMP00039); Glycerophospholipid metabolism (map00564); Oxidative phosphorylation (map00190); Phospholipid Biosynthesis (SMP00025)

Associated metabolites
NAD; NADH; Glycerol 3-phosphate; Dihydroxyacetone phosphate; Hydrogen Ion

Gene Ontology
Biological process: small molecule metabolic process; gluconeogenesis; phosphatidic acid biosynthetic process; triglyceride biosynthetic process; NADH oxidation; glycerol-3-phosphate catabolic process
Cellular component: cytosol; mitochondrion; glycerol-3-phosphate dehydrogenase complex
Component: cell part; intracellular part; cytoplasm; macromolecular complex; protein complex; glycerol-3-phosphate dehydrogenase complex
Function: binding; nucleotide binding; catalytic activity; protein binding; cofactor binding; oxidoreductase activity; nad or nadh binding; coenzyme binding; oxidoreductase activity, acting on ch-oh group of donors; oxidoreductase activity, acting on the ch-oh group of donors, nad or nadp as acceptor; identical protein binding; protein homodimerization activity; glycerol-3-phosphate dehydrogenase [nad+] activity
Molecular function: NAD binding; glycerol-3-phosphate dehydrogenase [NAD+] activity; glycerol-3-phosphate dehydrogenase activity
Process: metabolic process; primary metabolic process; carbohydrate metabolic process; small molecule metabolic process; alcohol metabolic process; oxidation reduction; polyol metabolic process; alditol metabolic process; glycerol metabolic process; glycerol-3-phosphate metabolic process; glycerol-3-phosphate catabolic process

References
PMID 15489334, PMID 7772607, PMID 2398890, PMID 16460752